Lysine biosynthesis in an organism or community that the file does not name
Subsystem of iTSA525 (Wheaties91/ctherm_tsacch_coculture), a genome-scale metabolic model of an organism or community that the file does not name. It holds 3 reactions and 4 genes.

- H2O + N-Succinyl-LL-2,6-diaminoheptanedioate → Succinate + LL-2,6-Diaminoheptanedioate in the cytoplasm. succinyl-diaminopimelatedesuccinylase (EC 3.5.1.18), encoded by dipeptidase. KEGG R02734; MetaNetX MNXR104300.
- 2-Oxoglutarate + N-Succinyl-LL-2,6-diaminoheptanedioate ⇌ L-Glutamate + N-Succinyl-2-L-amino-6-oxoheptanedioate in the cytoplasm. succinyldiaminopimelatetransaminase (EC 2.6.1.17), encoded by aminotransferase_class_I_and_II_0081 or Acetylornithine/succinyldiaminopimelate_aminotransferase. KEGG R04475; MetaNetX MNXR104301.
- H2O + 2,3,4,5-Tetrahydrodipicolinate + Succinyl-CoA → Coenzyme A + N-Succinyl-2-L-amino-6-oxoheptanedioate in the cytoplasm. tetrahydrodipicolinatesuccinylase (EC 2.3.1.117), encoded by 2,3,4,5__tetrahydropyridine__2,6__dicarboxylate_N__acetyltransferase. KEGG R04365; MetaNetX MNXR104806.

Genes: dipeptidase, aminotransferase_class_I_and_II_0081, Acetylornithine/succinyldiaminopimelate_aminotransferase, 2,3,4,5__tetrahydropyridine__2,6__dicarboxylate_N__acetyltransferase